# Metabolic pathways - Burkholderia thailandensis 2003015869 (part 2 of 10)
KEGG pathway btha01100
Organism: Burkholderia thailandensis 2003015869 (Prokaryotes > Bacteria > Betaproteobacteria > Burkholderia)
The steps and any description are KEGG's general ones. This genome's genes are matched to them by orthology.

## Pentose phosphate pathway (Pentose phosphate cycle) (module M00004, complete in this genome)
Step 3: 6-Phospho-D-gluconate <=> D-Ribulose 5-phosphate. 6-Phospho-D-gluconate + NADP+ <=> D-Ribulose 5-phosphate + CO2 + NADPH + H+ (R01528, EC 1.1.1.44). Catalysed by 6-phosphogluconate dehydrogenase: DR62_5588. Alternatively: 6-Phospho-D-gluconate + NAD+ <=> D-Ribulose 5-phosphate + CO2 + NADH + H+ (R10221, EC 1.1.1.343). Catalysed by 6-phosphogluconate dehydrogenase: DR62_5588.
Step 4: D-Ribulose 5-phosphate <=> D-Xylulose 5-phosphate (R01529, EC 5.1.3.1). Catalysed by ribulose-phosphate 3-epimerase: DR62_776.
Step 5: From the product of step 3: D-Ribulose 5-phosphate <=> D-Ribose 5-phosphate. D-Ribose 5-phosphate <=> D-Ribulose 5-phosphate (R01056, EC 5.3.1.6). Catalysed by ribose 5-phosphate isomerase A: DR62_2723.
Step 6: D-Ribose 5-phosphate + D-Xylulose 5-phosphate <=> Sedoheptulose 7-phosphate + D-Glyceraldehyde 3-phosphate. Sedoheptulose 7-phosphate + D-Glyceraldehyde 3-phosphate <=> D-Ribose 5-phosphate + D-Xylulose 5-phosphate (R01641, EC 2.2.1.1). Catalysed by transketolase: DR62_3266, DR62_3267, DR62_669.
Step 7: Sedoheptulose 7-phosphate + D-Glyceraldehyde 3-phosphate <=> D-Erythrose 4-phosphate + D-Fructose 6-phosphate (R08575, EC 2.2.1.2). Catalysed by transaldolase: DR62_2185.
Step 8: D-Erythrose 4-phosphate + D-Xylulose 5-phosphate <=> D-Fructose 6-phosphate + D-Glyceraldehyde 3-phosphate. D-Fructose 6-phosphate + D-Glyceraldehyde 3-phosphate <=> D-Erythrose 4-phosphate + D-Xylulose 5-phosphate (R01067, EC 2.2.1.1). Catalysed by transketolase: DR62_3266, DR62_3267, DR62_669.
Step 9: D-Fructose 6-phosphate <=> alpha-D-Glucose 6-phosphate. alpha-D-Glucose 6-phosphate <=> D-Fructose 6-phosphate (R13199, EC 5.3.1.9). Catalysed by glucose-6-phosphate isomerase: DR62_3101.
Step 10: alpha-D-Glucose 6-phosphate <=> beta-D-Glucose 6-phosphate (R02739, EC 5.3.1.9). Catalysed by glucose-6-phosphate isomerase: DR62_3101.

## Valine/isoleucine biosynthesis, pyruvate => valine / 2-oxobutanoate => isoleucine (module M00019, complete in this genome)
Step 1: Pyruvate <=> (S)-2-Acetolactate. (S)-2-Acetolactate + CO2 <=> 2 Pyruvate (R00226, EC 2.2.1.6). Catalysed by acetolactate synthase I/II/III large subunit: DR62_1121, DR62_2298, DR62_3502, DR62_4445, DR62_5406; acetolactate synthase I/III small subunit: DR62_2299.
Step 2: (S)-2-Acetolactate <=> 3-Hydroxy-3-methyl-2-oxobutanoic acid (R05071, EC 1.1.1.86). Catalysed by ketol-acid reductoisomerase: DR62_2300, DR62_4613.
Step 3: 3-Hydroxy-3-methyl-2-oxobutanoic acid => (R)-2,3-Dihydroxy-3-methylbutanoate. (R)-2,3-Dihydroxy-3-methylbutanoate + NADP+ <=> 3-Hydroxy-3-methyl-2-oxobutanoic acid + NADPH + H+ (R04440, EC 1.1.1.86). Catalysed by ketol-acid reductoisomerase: DR62_2300, DR62_4613.
  Alternative to steps 2-3: (S)-2-Acetolactate => (R)-2,3-Dihydroxy-3-methylbutanoate. (R)-2,3-Dihydroxy-3-methylbutanoate + NADP+ <=> (S)-2-Acetolactate + NADPH + H+ (R04439, EC 1.1.1.86). Catalysed by ketol-acid reductoisomerase: DR62_2300, DR62_4613.
Step 4: (R)-2,3-Dihydroxy-3-methylbutanoate <=> 3-Methyl-2-oxobutanoic acid. (R)-2,3-Dihydroxy-3-methylbutanoate <=> 3-Methyl-2-oxobutanoic acid + H2O (R04441, EC 4.2.1.9). Catalysed by dihydroxy-acid dehydratase: DR62_2039.
Step 5: 3-Methyl-2-oxobutanoic acid <=> L-Valine. L-Valine + 2-Oxoglutarate <=> 3-Methyl-2-oxobutanoic acid + L-Glutamate (R01214, EC 2.6.1.42). Catalysed by branched-chain amino acid aminotransferase: DR62_1855, DR62_5487.
Step 6: New starting compound: 2-Oxobutanoate <=> (S)-2-Aceto-2-hydroxybutanoate. Pyruvate + 2-Oxobutanoate <=> (S)-2-Aceto-2-hydroxybutanoate + CO2 (R08648, EC 2.2.1.6). Catalysed by acetolactate synthase I/II/III large subunit: DR62_1121, DR62_2298, DR62_3502, DR62_4445, DR62_5406; acetolactate synthase I/III small subunit: DR62_2299.
Step 7: (S)-2-Aceto-2-hydroxybutanoate <=> (R)-3-Hydroxy-3-methyl-2-oxopentanoate (R05069, EC 1.1.1.86). Catalysed by ketol-acid reductoisomerase: DR62_2300, DR62_4613.
Step 8: (R)-3-Hydroxy-3-methyl-2-oxopentanoate => (R)-2,3-Dihydroxy-3-methylpentanoate. (R)-2,3-Dihydroxy-3-methylpentanoate + NADP+ <=> (R)-3-Hydroxy-3-methyl-2-oxopentanoate + NADPH + H+ (R05068, EC 1.1.1.86). Catalysed by ketol-acid reductoisomerase: DR62_2300, DR62_4613.
Step 9: (R)-2,3-Dihydroxy-3-methylpentanoate <=> (S)-3-Methyl-2-oxopentanoic acid. (R)-2,3-Dihydroxy-3-methylpentanoate <=> (S)-3-Methyl-2-oxopentanoic acid + H2O (R05070, EC 4.2.1.9). Catalysed by dihydroxy-acid dehydratase: DR62_2039.
Step 10: (S)-3-Methyl-2-oxopentanoic acid <=> L-Isoleucine. L-Isoleucine + 2-Oxoglutarate <=> (S)-3-Methyl-2-oxopentanoic acid + L-Glutamate (R02199, EC 2.6.1.42). Catalysed by branched-chain amino acid aminotransferase: DR62_1855, DR62_5487.

## Heme biosynthesis, plants and bacteria, glutamate => heme (module M00121, complete in this genome)
Step 1: L-Glutamate <=> L-Glutamyl-tRNA(Glu). tRNA(Glu) + L-Glutamate + ATP <=> L-Glutamyl-tRNA(Glu) + Diphosphate + AMP (R05578, EC 6.1.1.17). Catalysed by glutamyl-tRNA synthetase: DR62_3245.
Step 2: L-Glutamyl-tRNA(Glu) <=> (S)-4-Amino-5-oxopentanoate. L-Glutamyl-tRNA(Glu) + NADPH + H+ <=> (S)-4-Amino-5-oxopentanoate + tRNA(Glu) + NADP+ (R04109, EC 1.2.1.70). Catalysed by glutamyl-tRNA reductase: DR62_799.
Step 3: (S)-4-Amino-5-oxopentanoate <=> 5-Aminolevulinate. 5-Aminolevulinate <=> (S)-4-Amino-5-oxopentanoate (R02272, EC 5.4.3.8). Catalysed by glutamate-1-semialdehyde 2,1-aminomutase: DR62_327, DR62_4770.
Step 4: 5-Aminolevulinate <=> Porphobilinogen. 2 5-Aminolevulinate <=> Porphobilinogen + 2 H2O (R00036, EC 4.2.1.24). Catalysed by porphobilinogen synthase: DR62_943.
Step 5: Porphobilinogen <=> Hydroxymethylbilane. 4 Porphobilinogen + H2O <=> Hydroxymethylbilane + 4 Ammonia (R00084, EC 2.5.1.61). Catalysed by hydroxymethylbilane synthase: DR62_2083.
Step 6: Hydroxymethylbilane <=> Uroporphyrinogen III. Hydroxymethylbilane <=> Uroporphyrinogen III + H2O (R03165, EC 4.2.1.75). Catalysed by uroporphyrinogen III methyltransferase / synthase: DR62_2084.
Step 7: Uroporphyrinogen III <=> Coproporphyrinogen III. Uroporphyrinogen III <=> Coproporphyrinogen III + 4 CO2 (R03197, EC 4.1.1.37). Catalysed by uroporphyrinogen decarboxylase: DR62_1148.
Step 8: Coproporphyrinogen III <=> Protoporphyrinogen IX. Coproporphyrinogen III + Oxygen <=> Protoporphyrinogen IX + 2 CO2 + 2 H2O (R03220, EC 1.3.3.3). Catalysed by coproporphyrinogen III oxidase: DR62_2264. Alternatively: Coproporphyrinogen III + 2 S-Adenosyl-L-methionine <=> Protoporphyrinogen IX + 2 CO2 + 2 L-Methionine + 2 5'-Deoxyadenosine (R06895, EC 1.3.98.3). Catalysed by oxygen-independent coproporphyrinogen III oxidase: DR62_372, DR62_54.
Step 9: Protoporphyrinogen IX <=> Protoporphyrin. Protoporphyrinogen IX + 3 Acceptor <=> Protoporphyrin + 3 Reduced acceptor (R12605, EC 1.3.99.-). Catalysed by protoporphyrinogen IX oxidase: DR62_4717, DR62_650.
Step 10: Protoporphyrin <=> Heme. Protoporphyrin + Fe2+ <=> Heme + 2 H+ (R00310, EC 4.98.1.1). Catalysed by protoporphyrin/coproporphyrin ferrochelatase: DR62_564.

## Histidine biosynthesis, PRPP => histidine (module M00026, complete in this genome)
Step 1: 5-Phospho-alpha-D-ribose 1-diphosphate <=> 1-(5-Phospho-D-ribosyl)-ATP. 1-(5-Phospho-D-ribosyl)-ATP + Diphosphate <=> ATP + 5-Phospho-alpha-D-ribose 1-diphosphate (R01071, EC 2.4.2.17). Catalysed by ATP phosphoribosyltransferase: hisG (DR62_898); ATP phosphoribosyltransferase regulatory subunit: hisZ (DR62_2992).
Step 2: 1-(5-Phospho-D-ribosyl)-ATP <=> Phosphoribosyl-AMP. 1-(5-Phospho-D-ribosyl)-ATP + H2O <=> Phosphoribosyl-AMP + Diphosphate (R04035, EC 3.6.1.31). Catalysed by phosphoribosyl-ATP pyrophosphohydrolase: DR62_889.
Step 3: Phosphoribosyl-AMP <=> 5-(5-Phospho-D-ribosylaminoformimino)-1-(5-phosphoribosyl)-imidazole-4-carboxamide. Phosphoribosyl-AMP + H2O <=> 5-(5-Phospho-D-ribosylaminoformimino)-1-(5-phosphoribosyl)-imidazole-4-carboxamide (R04037, EC 3.5.4.19). Catalysed by phosphoribosyl-AMP cyclohydrolase: DR62_890.
Step 4: 5-(5-Phospho-D-ribosylaminoformimino)-1-(5-phosphoribosyl)-imidazole-4-carboxamide <=> N-(5'-Phospho-D-1'-ribulosylformimino)-5-amino-1-(5''-phospho-D-ribosyl)-4-imidazolecarboxamide (R04640, EC 5.3.1.16). Catalysed by phosphoribosylformimino-5-aminoimidazole carboxamide ribotide isomerase: DR62_892.
Step 5: N-(5'-Phospho-D-1'-ribulosylformimino)-5-amino-1-(5''-phospho-D-ribosyl)-4-imidazolecarboxamide <=> D-erythro-1-(Imidazol-4-yl)glycerol 3-phosphate. N-(5'-Phospho-D-1'-ribulosylformimino)-5-amino-1-(5''-phospho-D-ribosyl)-4-imidazolecarboxamide + L-Glutamine <=> D-erythro-1-(Imidazol-4-yl)glycerol 3-phosphate + 1-(5'-Phosphoribosyl)-5-amino-4-imidazolecarboxamide + L-Glutamate (R04558, EC 4.3.2.10). Catalysed by imidazole glycerol-phosphate synthase subunit HisF: DR62_891; imidazole glycerol-phosphate synthase subunit HisH: hisH (DR62_893).
Step 6: D-erythro-1-(Imidazol-4-yl)glycerol 3-phosphate <=> 3-(Imidazol-4-yl)-2-oxopropyl phosphate. D-erythro-1-(Imidazol-4-yl)glycerol 3-phosphate <=> 3-(Imidazol-4-yl)-2-oxopropyl phosphate + H2O (R03457, EC 4.2.1.19). Catalysed by imidazoleglycerol-phosphate dehydratase: DR62_895.
Step 7: 3-(Imidazol-4-yl)-2-oxopropyl phosphate <=> L-Histidinol phosphate. L-Histidinol phosphate + 2-Oxoglutarate <=> 3-(Imidazol-4-yl)-2-oxopropyl phosphate + L-Glutamate (R03243, EC 2.6.1.9). Catalysed by histidinol-phosphate aminotransferase: DR62_1665, DR62_896.
Step 8: L-Histidinol phosphate <=> L-Histidinol. L-Histidinol phosphate + H2O <=> L-Histidinol + Orthophosphate (R03013, EC 3.1.3.15). Catalysed by histidinol-phosphatase: DR62_552.
Step 9: L-Histidinol <=> L-Histidinal. L-Histidinol + NAD+ <=> L-Histidinal + NADH + H+ (R03012, EC 1.1.1.23). Catalysed by histidinol dehydrogenase: DR62_897.
Step 10: L-Histidinal <=> L-Histidine. L-Histidinal + H2O + NAD+ <=> L-Histidine + NADH + H+ (R01163, EC 1.1.1.23). Catalysed by histidinol dehydrogenase: DR62_897.

## Glycolysis (Embden-Meyerhof pathway), glucose => pyruvate (module M00001, complete in this genome)
Step 1: alpha-D-Glucose <=> alpha-D-Glucose 6-phosphate. ATP + alpha-D-Glucose <=> ADP + alpha-D-Glucose 6-phosphate (R01786, EC 2.7.1.2). Catalysed by glucokinase: DR62_318.
Step 2: alpha-D-Glucose 6-phosphate <=> D-Fructose 6-phosphate. Reaction R13199 (DR62_3101), as in step 9 of module M00004.
Step 3: D-Fructose 6-phosphate <=> D-Fructose 1,6-bisphosphate. ATP + D-Fructose 6-phosphate <=> ADP + D-Fructose 1,6-bisphosphate (R00756, EC 2.7.1.11). Catalysed by 6-phosphofructokinase 2: DR62_5328.
Step 4: D-Fructose 1,6-bisphosphate <=> Glycerone phosphate + D-Glyceraldehyde 3-phosphate (R01068, EC 4.1.2.13). Catalysed by fructose-bisphosphate aldolase, class II: DR62_1860.
Step 5: Glycerone phosphate <=> D-Glyceraldehyde 3-phosphate. D-Glyceraldehyde 3-phosphate <=> Glycerone phosphate (R01015, EC 5.3.1.1). Catalysed by triosephosphate isomerase (TIM): DR62_2311.
Step 6: D-Glyceraldehyde 3-phosphate <=> 3-Phospho-D-glyceroyl phosphate. D-Glyceraldehyde 3-phosphate + Orthophosphate + NAD+ <=> 3-Phospho-D-glyceroyl phosphate + NADH + H+ (R01061, EC 1.2.1.12). Catalysed by glyceraldehyde 3-phosphate dehydrogenase (phosphorylating): gapA (DR62_668).
Step 7: 3-Phospho-D-glyceroyl phosphate <=> 3-Phospho-D-glycerate. ATP + 3-Phospho-D-glycerate <=> ADP + 3-Phospho-D-glyceroyl phosphate (R01512, EC 2.7.2.3). Catalysed by phosphoglycerate kinase: DR62_1858.
Step 8: 3-Phospho-D-glycerate <=> 2-Phospho-D-glycerate. 2-Phospho-D-glycerate <=> 3-Phospho-D-glycerate (R01518, EC 5.4.2.11). Catalysed by 2,3-bisphosphoglycerate-dependent phosphoglycerate mutase: gpmA (DR62_1610); 2,3-bisphosphoglycerate-dependent phosphoglycerate mutase: DR62_622.
Step 9: 2-Phospho-D-glycerate <=> Phosphoenolpyruvate. 2-Phospho-D-glycerate <=> Phosphoenolpyruvate + H2O (R00658, EC 4.2.1.11). Catalysed by enolase 1/2/3: eno (DR62_3315).
Step 10: Phosphoenolpyruvate <=> Pyruvate. ATP + Pyruvate <=> ADP + Phosphoenolpyruvate (R00200, EC 2.7.1.40). Catalysed by pyruvate kinase: DR62_1859, DR62_5118.

## Lysine biosynthesis, succinyl-DAP pathway, aspartate => lysine (module M00016, complete in this genome)
Step 1: L-Aspartate <=> 4-Phospho-L-aspartate. ATP + L-Aspartate <=> ADP + 4-Phospho-L-aspartate (R00480, EC 2.7.2.4). Catalysed by aspartate kinase: DR62_3284.
Step 2: 4-Phospho-L-aspartate <=> L-Aspartate 4-semialdehyde. L-Aspartate 4-semialdehyde + Orthophosphate + NADP+ <=> 4-Phospho-L-aspartate + NADPH + H+ (R02291, EC 1.2.1.11). Catalysed by aspartate-semialdehyde dehydrogenase: DR62_5631.
Step 3: L-Aspartate 4-semialdehyde <=> (2S,4S)-4-Hydroxy-2,3,4,5-tetrahydrodipicolinate. L-Aspartate 4-semialdehyde + Pyruvate <=> (2S,4S)-4-Hydroxy-2,3,4,5-tetrahydrodipicolinate + H2O (R10147, EC 4.3.3.7). Catalysed by 4-hydroxy-tetrahydrodipicolinate synthase: DR62_1517, DR62_1998, DR62_3303.
Step 4: (2S,4S)-4-Hydroxy-2,3,4,5-tetrahydrodipicolinate <=> 2,3,4,5-Tetrahydrodipicolinate. 2,3,4,5-Tetrahydrodipicolinate + NAD+ + H2O <=> (2S,4S)-4-Hydroxy-2,3,4,5-tetrahydrodipicolinate + NADH + H+ (R04198, EC 1.17.1.8). Catalysed by 4-hydroxy-tetrahydrodipicolinate reductase: DR62_657. Alternatively: 2,3,4,5-Tetrahydrodipicolinate + NADP+ + H2O <=> (2S,4S)-4-Hydroxy-2,3,4,5-tetrahydrodipicolinate + NADPH + H+ (R04199, EC 1.17.1.8). Catalysed by 4-hydroxy-tetrahydrodipicolinate reductase: DR62_657.
Step 5: 2,3,4,5-Tetrahydrodipicolinate <=> N-Succinyl-2-L-amino-6-oxoheptanedioate. Succinyl-CoA + 2,3,4,5-Tetrahydrodipicolinate + H2O <=> CoA + N-Succinyl-2-L-amino-6-oxoheptanedioate (R04365, EC 2.3.1.117). Catalysed by 2,3,4,5-tetrahydropyridine-2,6-dicarboxylate N-succinyltransferase: DR62_3213.
Step 6: N-Succinyl-2-L-amino-6-oxoheptanedioate <=> N-Succinyl-LL-2,6-diaminoheptanedioate. N-Succinyl-LL-2,6-diaminoheptanedioate + 2-Oxoglutarate <=> N-Succinyl-2-L-amino-6-oxoheptanedioate + L-Glutamate (R04475, EC 2.6.1.17). Catalysed by acetylornithine/N-succinyldiaminopimelate aminotransferase: argD (DR62_1988); N-succinyldiaminopimelate aminotransferase: DR62_3212.
Step 7: N-Succinyl-LL-2,6-diaminoheptanedioate <=> LL-2,6-Diaminoheptanedioate. N-Succinyl-LL-2,6-diaminoheptanedioate + H2O <=> Succinate + LL-2,6-Diaminoheptanedioate (R02734, EC 3.5.1.18). Catalysed by succinyl-diaminopimelate desuccinylase: DR62_3215.
Step 8: LL-2,6-Diaminoheptanedioate <=> meso-2,6-Diaminoheptanedioate (R02735, EC 5.1.1.7). Catalysed by diaminopimelate epimerase: DR62_1364.
Step 9: meso-2,6-Diaminoheptanedioate <=> L-Lysine. meso-2,6-Diaminoheptanedioate <=> L-Lysine + CO2 (R00451, EC 4.1.1.20). Catalysed by diaminopimelate decarboxylase: DR62_4615, DR62_936.

## Cobalamin biosynthesis, cobyrinate a,c-diamide => cobalamin (module M00122, complete in this genome)
Step 1: Cob(II)yrinate a,c diamide <=> Adenosyl cobyrinate a,c diamide. 2 ATP + 2 Cob(II)yrinate a,c diamide + [Reduced NADPH---hemoprotein reductase] <=> 2 Triphosphate + 2 Adenosyl cobyrinate a,c diamide + [Oxidized NADPH---hemoprotein reductase] (R12184, EC 2.5.1.17). Catalysed by cob(I)alamin adenosyltransferase: DR62_574; cob(I)alamin adenosyltransferase: DR62_2824.
Step 2: Adenosyl cobyrinate a,c diamide <=> Adenosyl cobyrinate hexaamide. Adenosyl cobyrinate a,c diamide + 4 L-Glutamine + 4 ATP + 4 H2O <=> Adenosyl cobyrinate hexaamide + 4 L-Glutamate + 4 Orthophosphate + 4 ADP (R05225, EC 6.3.5.10). Catalysed by adenosylcobyric acid synthase: DR62_2056.
Step 3: Adenosyl cobyrinate hexaamide <=> Adenosyl cobinamide. ATP + Adenosyl cobyrinate hexaamide + (R)-1-Aminopropan-2-ol <=> ADP + Orthophosphate + Adenosyl cobinamide (R07302, EC 6.3.1.10). Catalysed by cobalamin biosynthesis protein CobC: DR62_2053; adenosylcobinamide-phosphate synthase: DR62_185, DR62_2054.
Step 4: Adenosyl cobinamide <=> Adenosyl cobinamide phosphate. Adenosyl cobinamide + ATP <=> Adenosyl cobinamide phosphate + ADP (R05221, EC 2.7.1.156). Catalysed by adenosylcobinamide kinase / adenosylcobinamide-phosphate guanylyltransferase: DR62_2055. Alternatively: Adenosyl cobinamide + GTP <=> Adenosyl cobinamide phosphate + GDP (R06558, EC 2.7.1.156). Catalysed by adenosylcobinamide kinase / adenosylcobinamide-phosphate guanylyltransferase: DR62_2055.
  Alternative to steps 3-4: Adenosyl cobyrinate hexaamide <=> Adenosyl cobinamide phosphate. Adenosyl cobyrinate hexaamide + D-1-Aminopropan-2-ol O-phosphate + ATP <=> Adenosyl cobinamide phosphate + ADP + Orthophosphate (R06529, EC 6.3.1.10). Catalysed by cobalamin biosynthesis protein CobC: DR62_2053; adenosylcobinamide-phosphate synthase: DR62_185, DR62_2054.
Step 5: Adenosyl cobinamide phosphate <=> Adenosine-GDP-cobinamide. Adenosyl cobinamide phosphate + GTP <=> Adenosine-GDP-cobinamide + Diphosphate (R05222, EC 2.7.7.62). Catalysed by adenosylcobinamide kinase / adenosylcobinamide-phosphate guanylyltransferase: DR62_2055.
Step 6: New starting compound: Dimethylbenzimidazole <=> N1-(5-Phospho-alpha-D-ribosyl)-5,6-dimethylbenzimidazole. Nicotinate D-ribonucleotide + Dimethylbenzimidazole <=> Nicotinate + N1-(5-Phospho-alpha-D-ribosyl)-5,6-dimethylbenzimidazole + H+ (R04148, EC 2.4.2.21). Catalysed by nicotinate-nucleotide--dimethylbenzimidazole phosphoribosyltransferase: DR62_2049.
Step 7: N1-(5-Phospho-alpha-D-ribosyl)-5,6-dimethylbenzimidazole <=> alpha-Ribazole. N1-(5-Phospho-alpha-D-ribosyl)-5,6-dimethylbenzimidazole + H2O <=> alpha-Ribazole + Orthophosphate (R04594, EC 3.1.3.73). Catalysed by alpha-ribazole phosphatase: DR62_2051.
Step 8: Adenosine-GDP-cobinamide + alpha-Ribazole <=> Cobamide coenzyme. Cobamide coenzyme + GMP <=> Adenosine-GDP-cobinamide + alpha-Ribazole (R05223, EC 2.7.8.26). Catalysed by adenosylcobinamide-GDP ribazoletransferase: DR62_2050.

## Leucine degradation, leucine => acetoacetate + acetyl-CoA (module M00036, complete in this genome)
Step 1: L-Leucine <=> 4-Methyl-2-oxopentanoate. L-Leucine + 2-Oxoglutarate <=> 4-Methyl-2-oxopentanoate + L-Glutamate (R01090, EC 2.6.1.42). Catalysed by branched-chain amino acid aminotransferase: DR62_1855, DR62_5487.
Step 2: 4-Methyl-2-oxopentanoate + Enzyme N6-(lipoyl)lysine => [Dihydrolipoyllysine-residue (2-methylpropanoyl)transferase] S-(3-methylbutanoyl)dihydrolipoyllysine. 4-Methyl-2-oxopentanoate + Thiamin diphosphate <=> 3-Methyl-1-hydroxybutyl-ThPP + CO2 (R07601, EC 1.2.4.4). Catalysed by 2-oxoisovalerate dehydrogenase E1 component subunit alpha: DR62_4821, DR62_5157; 2-oxoisovalerate dehydrogenase E1 component subunit beta: DR62_4820, DR62_5158. Then: 3-Methyl-1-hydroxybutyl-ThPP + Enzyme N6-(lipoyl)lysine <=> [Dihydrolipoyllysine-residue (2-methylpropanoyl)transferase] S-(3-methylbutanoyl)dihydrolipoyllysine + Thiamin diphosphate (R07602, EC 1.2.4.4). Catalysed by 2-oxoisovalerate dehydrogenase E1 component subunit alpha: DR62_4821, DR62_5157; 2-oxoisovalerate dehydrogenase E1 component subunit beta: DR62_4820, DR62_5158.
Step 3: [Dihydrolipoyllysine-residue (2-methylpropanoyl)transferase] S-(3-methylbutanoyl)dihydrolipoyllysine <=> 3-Methylbutanoyl-CoA + Enzyme N6-(dihydrolipoyl)lysine. 3-Methylbutanoyl-CoA + Enzyme N6-(dihydrolipoyl)lysine <=> CoA + [Dihydrolipoyllysine-residue (2-methylpropanoyl)transferase] S-(3-methylbutanoyl)dihydrolipoyllysine (R04097, EC 2.3.1.168). Catalysed by 2-oxoisovalerate dehydrogenase E2 component (dihydrolipoyl transacylase): DR62_4819, DR62_5160.
Step 4: Enzyme N6-(dihydrolipoyl)lysine <=> Enzyme N6-(lipoyl)lysine. Reaction R07618 (DR62_2686, DR62_3343, DR62_4818), as in step 6 of module M00009.
Step 5: From the product of step 3: 3-Methylbutanoyl-CoA <=> 3-Methylcrotonyl-CoA. 3-Methylbutanoyl-CoA + FAD <=> 3-Methylcrotonyl-CoA + FADH2 (R04095, EC 1.3.8.4, 1.3.8.7). Catalysed by acyl-CoA dehydrogenase: DR62_1731, DR62_2336, DR62_5209, DR62_5224, DR62_5439; isovaleryl-CoA dehydrogenase: DR62_3967.
Step 6: 3-Methylcrotonyl-CoA <=> 3-Methylglutaconyl-CoA. ATP + 3-Methylcrotonyl-CoA + HCO3- <=> ADP + Orthophosphate + 3-Methylglutaconyl-CoA (R04138, EC 6.4.1.4). Catalysed by 3-methylcrotonyl-CoA carboxylase alpha subunit: DR62_3964; 3-methylcrotonyl-CoA carboxylase beta subunit: DR62_3966.
Step 7: 3-Methylglutaconyl-CoA <=> (S)-3-Hydroxy-3-methylglutaryl-CoA. (S)-3-Hydroxy-3-methylglutaryl-CoA <=> 3-Methylglutaconyl-CoA + H2O (R02085, EC 4.2.1.18). Catalysed by methylglutaconyl-CoA hydratase: DR62_3965.
Step 8: (S)-3-Hydroxy-3-methylglutaryl-CoA <=> Acetoacetate. (S)-3-Hydroxy-3-methylglutaryl-CoA <=> Acetyl-CoA + Acetoacetate (R01360, EC 4.1.3.4). Catalysed by hydroxymethylglutaryl-CoA lyase: DR62_1507.

## Gluconeogenesis, oxaloacetate => fructose-6P (module M00003, complete in this genome)
Step 1: Oxaloacetate <=> Phosphoenolpyruvate. GTP + Oxaloacetate <=> GDP + Phosphoenolpyruvate + CO2 (R00431, EC 4.1.1.32). Catalysed by phosphoenolpyruvate carboxykinase (GTP): DR62_2436. Alternatively: ITP + Oxaloacetate <=> IDP + Phosphoenolpyruvate + CO2 (R00726, EC 4.1.1.32). Catalysed by phosphoenolpyruvate carboxykinase (GTP): DR62_2436.
Step 2: Phosphoenolpyruvate <=> 2-Phospho-D-glycerate. Reaction R00658 (eno), as in step 9 of module M00001.
Step 3: 2-Phospho-D-glycerate <=> 3-Phospho-D-glycerate. Reaction R01518 (gpmA, DR62_622), as in step 8 of module M00001.
Step 4: 3-Phospho-D-glycerate <=> 3-Phospho-D-glyceroyl phosphate. Reaction R01512 (DR62_1858), as in step 7 of module M00001.
Step 5: 3-Phospho-D-glyceroyl phosphate <=> D-Glyceraldehyde 3-phosphate. Reaction R01061 (gapA), as in step 6 of module M00001.
Step 6: D-Glyceraldehyde 3-phosphate <=> Glycerone phosphate. Reaction R01015 (DR62_2311), as in step 5 of module M00001.
Step 7: Glycerone phosphate + D-Glyceraldehyde 3-phosphate <=> D-Fructose 1,6-bisphosphate. Reaction R01068 (DR62_1860), as in step 4 of module M00001.
Step 8: D-Fructose 1,6-bisphosphate <=> D-Fructose 6-phosphate. D-Fructose 1,6-bisphosphate + H2O <=> D-Fructose 6-phosphate + Orthophosphate (R00762, EC 3.1.3.11). Catalysed by fructose-1,6-bisphosphatase I: DR62_246.

## Ubiquinone biosynthesis, prokaryotes, chorismate (+ polyprenyl-PP) => ubiquinol (module M00117, complete in this genome)
Step 1: Chorismate <=> 4-Hydroxybenzoate. 4-Hydroxybenzoate + Pyruvate <=> Chorismate (R01302, EC 4.1.3.40). Catalysed by chorismate lyase: DR62_2179.
Step 2: 4-Hydroxybenzoate + all-trans-Polyprenyl diphosphate <=> 4-Hydroxy-3-polyprenylbenzoate. all-trans-Polyprenyl diphosphate + 4-Hydroxybenzoate <=> 4-Hydroxy-3-polyprenylbenzoate + Diphosphate (R05000, EC 2.5.1.39). Catalysed by 4-hydroxybenzoate polyprenyltransferase: DR62_581.
Step 3: 4-Hydroxy-3-polyprenylbenzoate <=> 2-Polyprenylphenol. 2-Polyprenylphenol + CO2 <=> 4-Hydroxy-3-polyprenylbenzoate (R04985, EC 4.1.1.98). Catalysed by 4-hydroxy-3-polyprenylbenzoate decarboxylase: DR62_335; flavin prenyltransferase: DR62_803.
Step 4: 2-Polyprenylphenol <=> 2-Polyprenyl-6-hydroxyphenol. 2-Polyprenylphenol + NADPH + H+ + Oxygen <=> 2-Polyprenyl-6-hydroxyphenol + NADP+ + H2O (R08768, EC 1.14.13.240). Catalysed by 2-polyprenylphenol 6-hydroxylase: DR62_787.
Step 5: 2-Polyprenyl-6-hydroxyphenol <=> 2-Polyprenyl-6-methoxyphenol. 2-Polyprenyl-6-hydroxyphenol + S-Adenosyl-L-methionine <=> 2-Polyprenyl-6-methoxyphenol + S-Adenosyl-L-homocysteine (R08769, EC 2.1.1.222). Catalysed by 2-polyprenyl-6-hydroxyphenyl methylase / 3-demethylubiquinone-9 3-methyltransferase: DR62_221.
Step 6: 2-Polyprenyl-6-methoxyphenol <=> 2-Methoxy-6-all-trans-polyprenyl-1,4-benzoquinol. 2-Polyprenyl-6-methoxyphenol + Oxygen <=> 2-Methoxy-6-all-trans-polyprenyl-1,4-benzoquinol + H2O (R12658, EC 1.14.13.-). Catalysed by 2-octaprenyl-6-methoxyphenol hydroxylase: DR62_613.
Step 7: 2-Methoxy-6-all-trans-polyprenyl-1,4-benzoquinol <=> 5-Methoxy-2-methyl-3-(all-trans-polyprenyl)benzene-1,4-diol. S-Adenosyl-L-methionine + 2-Methoxy-6-all-trans-polyprenyl-1,4-benzoquinol <=> S-Adenosyl-L-homocysteine + 5-Methoxy-2-methyl-3-(all-trans-polyprenyl)benzene-1,4-diol (R09737, EC 2.1.1.201). Catalysed by demethylmenaquinone methyltransferase / 2-methoxy-6-polyprenyl-1,4-benzoquinol methylase: DR62_1753.
Step 8: 5-Methoxy-2-methyl-3-(all-trans-polyprenyl)benzene-1,4-diol <=> 3-Demethylubiquinol. 5-Methoxy-2-methyl-3-(all-trans-polyprenyl)benzene-1,4-diol + Reduced acceptor + Oxygen <=> 3-Demethylubiquinol + Acceptor + H2O (R12067, EC 1.14.99.60). Catalysed by 3-demethoxyubiquinol 3-hydroxylase: DR62_757.
Step 9: 3-Demethylubiquinol <=> Ubiquinol. S-Adenosyl-L-methionine + 3-Demethylubiquinol <=> S-Adenosyl-L-homocysteine + Ubiquinol (R12657, EC 2.1.1.64). Catalysed by 2-polyprenyl-6-hydroxyphenyl methylase / 3-demethylubiquinone-9 3-methyltransferase: DR62_221.

## Methylcitrate cycle (module M00982, complete in this genome)
Step 1: Oxaloacetate + Propanoyl-CoA <=> 2-Methylcitrate. 2-Methylcitrate + CoA <=> Propanoyl-CoA + Oxaloacetate + H2O (R00931, EC 2.3.3.5). Catalysed by 2-methylcitrate synthase: DR62_4707.
Step 2: 2-Methylcitrate <=> 2-Methyl-trans-aconitate. 2-Methylcitrate <=> 2-Methyl-trans-aconitate + H2O (R11263, EC 4.2.1.117). Catalysed by 2-methylcitrate dehydratase (2-methyl-trans-aconitate forming): DR62_4706.
Step 3: 2-Methyl-trans-aconitate <=> (Z)-But-2-ene-1,2,3-tricarboxylate (R11264, EC 5.3.3.-). Catalysed by 2-methylaconitate isomerase: DR62_4705.
  Alternative to steps 2-3: 2-Methylcitrate <=> (Z)-But-2-ene-1,2,3-tricarboxylate. 2-Methylcitrate <=> (Z)-But-2-ene-1,2,3-tricarboxylate + H2O (R04424, EC 4.2.1.79). Catalysed by 2-methylcitrate dehydratase: DR62_4756, prpD (DR62_5611).
Step 4: (Z)-But-2-ene-1,2,3-tricarboxylate <=> (2S,3R)-3-Hydroxybutane-1,2,3-tricarboxylate. (2S,3R)-3-Hydroxybutane-1,2,3-tricarboxylate <=> (Z)-But-2-ene-1,2,3-tricarboxylate + H2O (R04425, EC 4.2.1.99). Catalysed by aconitate hydratase A / 2-methylisocitrate dehydratase: acnA.
Step 5: (2S,3R)-3-Hydroxybutane-1,2,3-tricarboxylate <=> Succinate. (2S,3R)-3-Hydroxybutane-1,2,3-tricarboxylate <=> Pyruvate + Succinate (R00409, EC 4.1.3.30). Catalysed by isocitrate/methylisocitrate lyase: DR62_3231; methylisocitrate lyase: prpB (DR62_4708).
Step 6: Succinate <=> Fumarate. Reaction R02164 (DR62_5618, sdhB, DR62_5616, DR62_5617), as in step 8 of module M00009.
Step 7: Fumarate <=> (S)-Malate. Reaction R01082 (DR62_4534, DR62_167), as in step 9 of module M00009.
Step 8: (S)-Malate <=> Oxaloacetate. Reaction R00342 (DR62_4064, DR62_5614), as in step 10 of module M00009.

## Deoxyribonucleotide biosynthesis, ADP/GDP/CDP/UDP => dATP/dGTP/dCTP/dUTP (module M00053, complete in this genome)
Step 1: ADP <=> dADP. dADP + Thioredoxin disulfide + H2O <=> Thioredoxin + ADP (R02017, EC 1.17.4.1). Catalysed by ribonucleoside-diphosphate reductase alpha chain: DR62_4392, DR62_4831, DR62_710; ribonucleoside-diphosphate reductase beta chain: DR62_709.
Step 2: dADP <=> dATP. ATP + dADP <=> ADP + dATP (R01137, EC 2.7.4.6). Catalysed by nucleoside-diphosphate kinase: DR62_3005.
Step 3: New starting compound: GDP <=> dGDP. dGDP + Thioredoxin disulfide + H2O <=> GDP + Thioredoxin (R02019, EC 1.17.4.1). Catalysed by ribonucleoside-diphosphate reductase alpha chain: DR62_4392, DR62_4831, DR62_710; ribonucleoside-diphosphate reductase beta chain: DR62_709.
Step 4: dGDP <=> dGTP. ATP + dGDP <=> ADP + dGTP (R01857, EC 2.7.4.6). Catalysed by nucleoside-diphosphate kinase: DR62_3005.
Step 5: New starting compound: CDP <=> dCDP. dCDP + Thioredoxin disulfide + H2O <=> Thioredoxin + CDP (R02024, EC 1.17.4.1). Catalysed by ribonucleoside-diphosphate reductase alpha chain: DR62_4392, DR62_4831, DR62_710; ribonucleoside-diphosphate reductase beta chain: DR62_709.
Step 6: dCDP <=> dCTP. ATP + dCDP <=> ADP + dCTP (R02326, EC 2.7.4.6). Catalysed by nucleoside-diphosphate kinase: DR62_3005.
Step 7: New starting compound: UDP <=> dUDP. dUDP + Thioredoxin disulfide + H2O <=> Thioredoxin + UDP (R02018, EC 1.17.4.1). Catalysed by ribonucleoside-diphosphate reductase alpha chain: DR62_4392, DR62_4831, DR62_710; ribonucleoside-diphosphate reductase beta chain: DR62_709.
Step 8: dUDP <=> dUTP. ATP + dUDP <=> ADP + dUTP (R02331, EC 2.7.4.6). Catalysed by nucleoside-diphosphate kinase: DR62_3005.

## NAD biosynthesis, aspartate => quinolinate => NAD (module M00115, complete in this genome)
Step 1: L-Aspartate <=> Iminoaspartate. L-Aspartate + Oxygen <=> Iminoaspartate + Hydrogen peroxide (R00481, EC 1.4.3.16). Catalysed by L-aspartate oxidase: DR62_1975. Alternatively: L-Aspartate + NAD+ <=> Iminoaspartate + NADH + H+ (R07410, EC 1.4.1.21). Catalysed by aspartate dehydrogenase: DR62_3503. Alternatively: L-Aspartate + NADP+ <=> Iminoaspartate + NADPH + H+ (R07407, EC 1.4.1.21). Catalysed by aspartate dehydrogenase: DR62_3503.
Step 2: Iminoaspartate <=> Quinolinate. Quinolinate + 2 H2O + Orthophosphate <=> Iminoaspartate + Glycerone phosphate (R04292, EC 2.5.1.72). Catalysed by quinolinate synthase: DR62_1973.
Step 3: Quinolinate <=> Nicotinate D-ribonucleotide. Nicotinate D-ribonucleotide + Diphosphate + CO2 <=> Quinolinate + 5-Phospho-alpha-D-ribose 1-diphosphate (R03348, EC 2.4.2.19). Catalysed by nicotinate-nucleotide pyrophosphorylase (carboxylating): DR62_1974.
Step 4: Nicotinate D-ribonucleotide <=> Deamino-NAD+. ATP + Nicotinate D-ribonucleotide <=> Diphosphate + Deamino-NAD+ (R03005, EC 2.7.7.18). Catalysed by nicotinate-nucleotide adenylyltransferase: DR62_06430.
Step 5: Deamino-NAD+ <=> NAD+. ATP + Deamino-NAD+ + Ammonia <=> AMP + Diphosphate + NAD+ (R00189, EC 6.3.1.5). Catalysed by NAD+ synthase: DR62_3425. Alternatively: ATP + Deamino-NAD+ + L-Glutamine + H2O <=> AMP + Diphosphate + NAD+ + L-Glutamate (R00257, EC 6.3.5.1). Catalysed by NAD+ synthase (glutamine-hydrolysing): DR62_2094.

## Benzoate degradation, benzoate => catechol / methylbenzoate => methylcatechol (module M00551, complete in this genome)
Step 1: Benzoate <=> (1R,6S)-1,6-Dihydroxycyclohexa-2,4-diene-1-carboxylate. Benzoate + NADH + H+ + Oxygen <=> (1R,6S)-1,6-Dihydroxycyclohexa-2,4-diene-1-carboxylate + NAD+ (R05621, EC 1.14.12.10). Catalysed by benzoate/toluate 1,2-dioxygenase subunit alpha: DR62_5383; benzoate/toluate 1,2-dioxygenase subunit beta: DR62_5382; benzoate/toluate 1,2-dioxygenase reductase component: DR62_5381.
